One subsystem of blankName (saracardoso/Metabolic_Models), a genome-scale metabolic model of Homo sapiens: 73 reactions and 75 genes.

1. MAR04030, EC 2.7.4.6
   ADP + CTP ⇌ ATP + CDP  (mitochondria)
   Genes: NME1-NME2 or NME3 or NME4 or NME5 or NME7 or NME6 or NME1 or NME2
   Evidence: PMID 132087

2. MAR04670, EC 2.7.4.6
   ADP + dCTP → ATP + dCDP  (cytosol)
   Genes: NME1-NME2 or NME3 or NME4 or NME5 or NME7 or NME6 or NME1 or NME2
   Evidence: PMID 11768308, 2546816, 2832402 Closed in the default model.

3. MAR04512, EC 2.7.4.14
   ADP + dCDP ⇌ ATP + dCMP  (cytosol)
   Genes: CMPK1
   Evidence: PMID 10462544, 11912132

4. MAR04510, EC 3.1.3.5
   dCMP + H2O → deoxycytidine + Pi  (cytosol)
   Genes: ACP3 or NT5C2 or NT5C1A or NT5C3A or NT5C or NT5E or NT5C3B or RBAK or NT5C1B or NT5M or NT5C1B-RDH14
   Evidence: PMID 11690631, 17405878, 6284244, 7999131 Closed in the default model.

5. MAR04513, EC 2.7.1.74
   ATP + deoxycytidine → ADP + dCMP + H+  (cytosol)
   Genes: DCK
   Evidence: PMID 12036920, 1657002, 213049, 8399394, 9342341, 9593124

6. MAR04514, EC 3.5.4.14
   deoxycytidine + H2O → deoxyuridine + NH3  (cytosol)
   Genes: AICDA or CDA

7. MAR06623, EC 2.7.1.21
   deoxyuridine + dGTP → dGDP + dUMP + H+  (cytosol)
   Genes: TK1
   Evidence: PMID 11812127 Closed in the default model.

8. MAR04642, EC 3.1.3.-
   dUMP + H2O → deoxyuridine + Pi  (cytosol)
   Genes: NT5C or NT5M

9. MAR04644, EC 2.1.1.45
   5,10-methylene-THF + dUMP ⇌ dihydrofolate + dTMP  (cytosol)
   Genes: TYMS
   Evidence: PMID 15375535, 15992031, 34155, 3567221, 8621617

10. MAR04056, EC 3.1.3.5, 3.1.3.35
   dTMP + H2O → Pi + thymidine  (cytosol)
   Genes: ACP3 or NT5C2 or NT5C1A or NT5C3A or NT5C or NT5E or NT5C3B or RBAK or NT5C1B or NT5M or NT5C1B-RDH14
   Evidence: PMID 14235544, 15262124, 15990964 Closed in the default model.

11. MAR04485, EC 2.4.2.1, 2.4.2.4
   2-deoxy-D-ribose-1-phosphate + thymine ⇌ Pi + thymidine  (cytosol)
   Genes: TYMP or PNP
   Evidence: PMID 15262124, 15990964

12. MAR04637, EC 2.7.4.12, 2.7.4.9
   ADP + dTDP ⇌ ATP + dTMP  (cytosol)
   Genes: DTYMK
   Evidence: PMID 8845311

13. MAR04675, EC 2.7.4.6
   ATP + dUDP → ADP + dUTP  (mitochondria)
   Genes: NME1-NME2 or NME3 or NME4 or NME5 or NME7 or NME6 or NME1 or NME2
   Evidence: PMID 132087 Closed in the default model.

14. MAR04643, EC 3.6.1.23, 3.6.1.19
   dUTP + H2O → dUMP + H+ + PPi  (mitochondria)
   Genes: ITPA or DUT
   Evidence: PMID 8631816

15. MAR06621, EC 1.17.4.1
   dUTP + H2O + oxidized thioredoxin ⇌ thioredoxin + UTP  (mitochondria)
   Genes: (RRM2B and TXN2 and RRM1 and RRM2) or (RRM2B and TXN and RRM1 and RRM2)
   Evidence: PMID 6997299, 8483833

16. Ribonucleoside-Diphosphate Reductase, EC 1.17.4.1
   thioredoxin + UTP → dUTP + H2O + oxidized thioredoxin  (mitochondria)
   Evidence: PMID 6997299, 8483833 Closed in the default model.

17. MAR06615, EC 2.7.4.6
   dADP + dTTP → dATP + dTDP  (mitochondria)
   Genes: NME1-NME2 or NME3 or NME4 or NME5 or NME7 or NME6 or NME1 or NME2
   Evidence: PMID 3026468 Closed in the default model.

18. MAR06612, EC 2.7.4.9
   dADP + dTDP ⇌ dATP + dTMP  (mitochondria)
   Genes: DTYMK
   Evidence: PMID 8024690

19. MAR04484, EC 3.1.3.5, 3.1.3.35
   dTMP + H2O → Pi + thymidine  (mitochondria)
   Genes: ACP3 or NT5C2 or NT5C1A or NT5C3A or NT5C or NT5E or NT5C3B or RBAK or NT5C1B or NT5M or NT5C1B-RDH14
   Evidence: PMID 14235544, 15262124, 15990964

20. DTMP Kinase in Mitochondria
   ATP + dTMP → ADP + dTDP  (mitochondria)
   Genes: DTYMK
   Evidence: PMID 17403938

21. MAR06616, EC 2.7.4.6
   dADP + dTTP → dATP + dTDP  (nucleus)
   Genes: NME1-NME2 or NME3 or NME4 or NME5 or NME7 or NME6 or NME1 or NME2
   Evidence: PMID 3026468 Closed in the default model.

22. MAR03793, EC 2.6.1.40
   2-methyl-3-oxopropanoate + alanine → D-3-amino-isobutanoate + pyruvate  (mitochondria)
   Genes: AGXT2
   Evidence: PMID 5773299 Closed in the default model.

23. MAR03931, EC 1.8.1.9
   H+ + NADPH + oxidized thioredoxin → NADP+ + thioredoxin  (cytosol)
   Genes: TXNRD2 or TXNRD3 or TXNRD1
   Evidence: PMID 10462449, 11060283, 15110392

24. MAR04008, EC 2.7.4.14, 2.7.4.4
   ADP + UDP ⇌ ATP + UMP  (cytosol)
   Genes: CMPK1
   Evidence: PMID 10462544, 11912132, 132087, 7581800, 8867780

25. MAR03970, EC 3.1.3.5
   H2O + UMP → Pi + uridine  (cytosol)
   Genes: NT5C2 or NT5C1A or NT5C3A or NT5C or NT5E or NT5C3B or NT5C1B or NT5M or NT5C1B-RDH14 Closed in the default model.

26. MAR03969, EC 2.7.1.48
   ITP + uridine → H+ + IDP + UMP  (cytosol)
   Genes: UCK1 or UCK2 Closed in the default model.

27. MAR04579, EC 2.4.2.3
   Pi + uridine ⇌ ribose-1-phosphate + uracil  (cytosol)
   Genes: UPP2 or UPP1
   Evidence: PMID 8339277

28. MAR04343, EC 2.4.2.9
   PRPP + uracil → PPi + UMP  (cytosol)
   Genes: UPRT

29. MAR04345, EC 1.3.1.2
   5,6-Dihydrouracil + NADP+ ⇌ H+ + NADPH + uracil  (cytosol)
   Genes: DPYD
   Evidence: PMID 15450176, 8429016

30. MAR05299, EC 2.7.1.48
   ATP + uridine → ADP + H+ + UMP  (cytosol)
   Genes: UCK1 or UCK2 or UCKL1
   Evidence: PMID 11306702, 9923963 Closed in the default model.

31. MAR05352, EC 2.7.1.48
   dUTP + uridine → dUDP + H+ + UMP  (cytosol)
   Genes: UCK1 or UCK2 or UCKL1
   Evidence: PMID 11306702, 11494055, 64250, 9923963 Closed in the default model.

32. MAR04034, EC 6.3.5.5
   2 ATP + glutamine + H2O + HCO3- → 2 ADP + carbamoyl-phosphate + glutamate + 2 H+ + Pi  (cytosol)
   Genes: CAD
   Evidence: PMID 2472341, 29209, 8089153

33. MAR04036, EC 4.1.1.23
   H+ + orotidine-5-phosphate → CO2 + UMP  (cytosol)
   Genes: UMPS
   Evidence: PMID 856170, 8631878, 9042911

34. MAR04059, EC 3.6.1.5, 3.6.1.6
   H2O + UDP → H+ + Pi + UMP  (endoplasmic reticulum)
   Genes: ENTPD2 or ENTPD1 or ENTPD3 or CANT1 or ENTPD5 or ENTPD8 or ENTPD4 or ENTPD6
   Evidence: PMID 10858452

35. MAR04060, EC 3.6.1.5, 3.6.1.6
   H2O + UDP → H+ + Pi + UMP  (extracellular)
   Genes: ENTPD2 or ENTPD1 or ENTPD3 or CANT1 or ENTPD5 or ENTPD8 or ENTPD4 or ENTPD6
   Evidence: PMID 10858452 Closed in the default model.

36. MAR04127, EC 3.6.1.8, 3.6.1.9, 3.6.1.45
   H2O + UDP-glucose → glucose-1-phosphate + 2 H+ + UMP  (cytosol)
   Genes: ENPP3 or NUDT14 or ENPP1
   Evidence: PMID 11579996, 11946484, 12429023, 12846830, 1315502, 2822037, 2848456, 3001038, 4403504, 7532398, 7860751, 8001561 Closed in the default model.

37. MAR04177, EC 3.1.3.5
   CMP + H2O → cytidine + Pi  (cytosol)
   Genes: ACP3 or NT5C2 or NT5C1A or NT5C3A or NT5C or NT5E or NT5C3B or RBAK or NT5C1B or NT5M or NT5C1B-RDH14
   Evidence: PMID 7479738 Closed in the default model.

38. MAR04182, EC 2.7.1.-
   cytidine + GTP → CMP + GDP + H+  (cytosol)
   Genes: FAM20B or FN3KRP or NOL9 or FN3K or FGGY Closed in the default model.

39. MAR04580, EC 3.5.4.5
   cytidine + H2O → NH3 + uridine  (cytosol)
   Genes: AICDA or CDA or APOBEC4
   Evidence: PMID 17066440, 17560270, 17640070, 17672864, 18306229

40. MAR04676, EC 2.7.1.48
   cytidine + dUTP → CMP + dUDP + H+  (cytosol)
   Genes: UCK1 or UCK2 or UCKL1
   Evidence: PMID 11306702, 9923963 Closed in the default model.

41. MAR04179, EC 3.1.3.5
   CMP + H2O → cytidine + Pi  (extracellular)
   Genes: ACP3 or NT5C2 or NT5C1A or NT5C3A or NT5C or NT5E or NT5C3B or RBAK or NT5C1B or NT5M or NT5C1B-RDH14
   Evidence: PMID 7479738 Closed in the default model.

42. MAR04192, EC 3.6.1.5
   CTP + H2O → CDP + H+ + Pi  (extracellular)
   Genes: ENTPD1 or ENTPD3 or ENTPD8
   Evidence: PMID 15652174, 16752921, 17095758

43. MAR04183, EC 3.6.1.5
   CDP + H2O → CMP + H+ + Pi  (extracellular)
   Genes: ENTPD1 or ENTPD3 or ENTPD8
   Evidence: PMID 15652174, 16752921, 17095758

44. MAR04210, EC 2.7.1.40
   H+ + PEP + UDP → pyruvate + UTP  (cytosol)
   Genes: PKM or PKLR
   Evidence: PMID 1009117, 7154942

45. MAR06627, EC 2.7.1.40
   dTDP + H+ + PEP ⇌ dTTP + pyruvate  (cytosol)
   Genes: PKM or PKLR
   Evidence: PMID 8967971, 10585400

46. MAR06614, EC 2.7.4.6
   dADP + dTTP → dATP + dTDP  (cytosol)
   Genes: NME1-NME2 or NME3 or NME4 or NME5 or NME7 or NME6 or NME1 or NME2
   Evidence: PMID 3026468 Closed in the default model.

47. MAR04635, EC 2.7.4.6
   ADP + dTTP → ATP + dTDP  (cytosol)
   Genes: NME1-NME2 or NME3 or NME4 or NME5 or NME7 or NME6 or NME1 or NME2
   Evidence: PMID 132087 Closed in the default model.

48. MAR04006, EC 2.7.4.6
   ADP + UTP → ATP + UDP  (cytosol)
   Genes: NME1-NME2 or NME3 or NME4 or NME5 or NME7 or NME6 or NME1 or NME2
   Evidence: PMID 132087 Closed in the default model.

49. MAR04032, EC 6.3.4.2
   ATP + NH3 + UTP → ADP + CTP + H+ + Pi  (cytosol)
   Genes: CTPS2 or CTPS1
   Evidence: PMID 10064135, 7695960, 8365402, 932036

50. MAR04028, EC 2.7.4.6
   ADP + CTP → ATP + CDP  (cytosol)
   Genes: NME1-NME2 or NME3 or NME4 or NME5 or NME7 or NME6 or NME1 or NME2
   Evidence: PMID 132087 Closed in the default model.

51. MAR04194, EC 6.3.4.2
   ATP + glutamine + H2O + UTP → ADP + CTP + glutamate + 2 H+ + Pi  (cytosol)
   Genes: CTPS2 or CTPS1
   Evidence: PMID 16820675, 932036 Closed in the default model.

52. MAR04211, EC 3.6.1.19
   H2O + UTP → H+ + PPi + UMP  (extracellular)
   Genes: ITPA
   Evidence: PMID 15652174, 16752921, 17095758

53. MAR04346, EC 3.5.2.2
   5,6-Dihydrouracil + H2O → 3-ureidopropionate + H+  (cytosol)
   Genes: DPYSL2 or DPYSL3 or DPYS
   Evidence: PMID 2827580 Closed in the default model.

54. MAR04470, EC 1.3.1.2
   H+ + NADH + thymine → dihydrothymine + NAD+  (cytosol)
   Genes: DPYD
   Evidence: PMID 1260500, 8615641 Closed in the default model.

55. MAR04736, EC 3.5.2.2
   dihydrothymine + H2O → 3-ureidoisobutyrate + H+  (cytosol)
   Genes: DPYS
   Evidence: PMID 17065093 Closed in the default model.

56. MAR04819, EC 3.5.1.6
   3-ureidoisobutyrate + H+ + H2O → CO2 + D-3-amino-isobutanoate + NH3  (cytosol)
   Genes: UPB1
   Evidence: PMID 10542323, 3678231 Closed in the default model.

57. Beta-Ureidopropionase (D-3-Amino-Isobutanoate Forming), EC 3.5.1.6
   3-ureidoisobutyrate + 2 H+ + H2O → CO2 + D-3-amino-isobutanoate + NH4+  (cytosol)
   Genes: UPB1
   Evidence: PMID 11508704, 5773299 Closed in the default model.

58. MAR04471, EC 1.3.1.2
   H+ + NADH + thymine → dihydrothymine + NAD+  (mitochondria)
   Genes: DPYD
   Evidence: PMID 1260500, 8615641 Closed in the default model.

59. MAR04472, EC 1.3.1.2
   H+ + NADPH + thymine → dihydrothymine + NADP+  (cytosol)
   Genes: DPYD
   Evidence: PMID 15450176 Closed in the default model.

60. MAR04577, EC 2.4.2.10
   orotidine-5-phosphate + PPi ⇌ orotate + PRPP  (cytosol)
   Genes: UMPS
   Evidence: PMID 6338005

61. MAR04575, EC 1.3.5.2, 1.3.1.14
   (S)-dihydroorotate [cytosol] + ubiquinone [mitochondria] ⇌ orotate [cytosol] + ubiquinol [mitochondria]
   Genes: DHODH
   Evidence: PMID 184741, 199900, 216313, 2540819, 3733756, 6186531, 7196415, 8925840, 9179295

62. MAR04608, EC 3.5.2.3
   (S)-dihydroorotate + H2O → H+ + N-carbamoyl-L-aspartate  (cytosol)
   Genes: CAD
   Evidence: PMID 2903106, 4831620 Closed in the default model.

63. MAR04050, EC 2.1.3.2
   H+ + N-carbamoyl-L-aspartate + Pi → aspartate + carbamoyl-phosphate  (cytosol)
   Genes: CAD
   Evidence: PMID 13319326, 29209 Closed in the default model.

64. MAR04672, EC 3.5.4.13
   dCTP + H2O → dUTP + NH3  (cytosol) Closed in the default model.

65. MAR04673, EC 2.7.4.6
   ADP + dUTP → ATP + dUDP  (cytosol)
   Genes: NME1-NME2 or NME3 or NME4 or NME5 or NME7 or NME6 or NME1 or NME2
   Evidence: PMID 132087 Closed in the default model.

66. DUTP Diphosphatase
   dUTP + H2O → dUMP + H+ + PPi  (cytosol) Closed in the default model.

67. MAR06622, EC 1.17.4.1
   thioredoxin + UTP → dUTP + H2O + oxidized thioredoxin  (nucleus)
   Genes: (RRM2B and TXN2 and RRM1 and RRM2) or (RRM2B and TXN and RRM1 and RRM2)
   Evidence: PMID 6997299, 8483833

68. MAR06624, EC 2.7.1.21
   deoxyuridine + dGTP → dGDP + dUMP + H+  (mitochondria)
   Genes: TK2
   Evidence: PMID 11812127

69. MAR08072
   2-deoxy-D-ribose-1-phosphate + H2O → deoxyribose + Pi  (cytosol)

70. MAR08637
   cytosine + H2O → NH3 + uracil  (cytosol)

71. 2-Deoxyguanosine 5-Triphosphate Pyrophosphohydrolase, EC 3.6.1.19
   H2O + dGTP ⇌ H+ + PPi + dGMP  (extracellular)
   Genes: ITPA
   Evidence: PMID 15652174, 16752921, 17095758

72. DTTP Nucleotidohydrolase, EC 3.6.1.39
   H2O + dTTP ⇌ H+ + Pi + dTDP  (extracellular)
   Genes: ENTPD1 or ENTPD3 or ENTPD8
   Evidence: PMID 1320895, 6097526, 6297538

73. DTDP Diphosphohydrolase, EC 3.6.1.5
   H2O + dTDP ⇌ H+ + Pi + dTMP  (extracellular)
   Genes: ENTPD1 or ENTPD3 or ENTPD8
   Evidence: PMID 15652174, 16752921, 17095758

Genes: NME1-NME2, NME3, NME4, NME5, NME7, NME6, NME1, NME2, AGXT2, TXNRD2, TXNRD3, TXNRD1, UCK1, UCK2, NT5C2, NT5C1A, NT5C3A, NT5C, NT5E, NT5C3B, NT5C1B, NT5M, NT5C1B-RDH14, CMPK1, CTPS2, CTPS1, CAD, UMPS, ACP3, RBAK, ENTPD2, ENTPD1, ENTPD3, CANT1, ENTPD5, ENTPD8, ENTPD4, ENTPD6, ENPP3, NUDT14, ENPP1, FAM20B, FN3KRP, NOL9, FN3K, FGGY, PKM, PKLR, ITPA, UPRT, DPYD, DPYSL2, DPYSL3, DPYS, TYMP, PNP, DCK, AICDA, CDA, UPP2, UPP1, APOBEC4, DHODH, DTYMK, DUT, TYMS, UCKL1, UPB1, RRM2B, TXN2, RRM1, RRM2, TXN, TK1, TK2

Subsystem: Pyrimidine metabolism